A KEGG organism pathway
Organism: Breoghania sp. L-A4 (Prokaryotes > Bacteria > Alphaproteobacteria > Breoghania) (part 5 of 8)
Projected from a reference pathway through KEGG orthologs, so not all of it need apply to this organism.

## Reaction sequence 72 (genes listed for only part of it)
1. Glycine + NAD+ <=> ADP-5-ethyl-4-methylthiazole-2-carboxylate. Reaction R12026. No gene is listed for this step.
2. ADP-5-ethyl-4-methylthiazole-2-carboxylate <=> 2-(2-Carboxy-4-methylthiazol-5-yl)ethyl phosphate. Reaction R10711. No gene is listed for this step.
3. New starting compound: Aminoimidazole ribotide <=> 4-Amino-2-methyl-5-(phosphooxymethyl)pyrimidine. Reaction R03472. No gene is listed for this step.
4. 4-Amino-2-methyl-5-(phosphooxymethyl)pyrimidine <=> 4-Amino-5-hydroxymethyl-2-methylpyrimidine diphosphate. Reaction R04509 (thiD), as in step 3 of reaction sequence 23.
5. 4-Amino-5-hydroxymethyl-2-methylpyrimidine diphosphate + 2-(2-Carboxy-4-methylthiazol-5-yl)ethyl phosphate <=> Thiamin monophosphate. 4-Amino-5-hydroxymethyl-2-methylpyrimidine diphosphate + 2-(2-Carboxy-4-methylthiazol-5-yl)ethyl phosphate <=> Thiamin monophosphate + Diphosphate + CO2 (R10712, EC 2.5.1.3). Catalysed by thiamine-phosphate pyrophosphorylase: thiE, D1F64_19665.
6. Thiamin monophosphate <=> Thiamin diphosphate. ATP + Thiamin monophosphate <=> ADP + Thiamin diphosphate (R00617, EC 2.7.4.16). Catalysed by thiamine-monophosphate kinase: D1F64_06395, thiL (D1F64_09585).

## Reaction sequence 73 (genes listed for only part of it)
1. S,S-Dimethyl-beta-propiothetin <=> 3-(Methylthio)propanoate. Reaction R10333. No gene is listed for this step.
2. 3-(Methylthio)propanoate <=> 3-(Methylthio)propanoyl-CoA. ATP + 3-(Methylthio)propanoate + CoA <=> AMP + Diphosphate + 3-(Methylthio)propanoyl-CoA (R10820, EC 6.2.1.44). Catalysed by 3-(methylthio)propionyl---CoA ligase: D1F64_05505.
3. 3-(Methylthio)propanoyl-CoA <=> 3-(Methylthio)acryloyl-CoA. 3-(Methylthio)propanoyl-CoA + Acceptor <=> 3-(Methylthio)acryloyl-CoA + Reduced acceptor (R11130, EC 1.3.99.41). Catalysed by 3-(methylsulfanyl)propanoyl-CoA dehydrogenase: D1F64_05840.
4. 3-(Methylthio)acryloyl-CoA <=> Methanethiol + Acetaldehyde. 3-(Methylthio)acryloyl-CoA + 2 H2O <=> Acetaldehyde + Methanethiol + CoA + CO2 (R10936, EC 4.2.1.155). Catalysed by (methylthio)acryloyl-CoA hydratase: D1F64_22285.

## Reaction sequence 74 (genes listed for only part of it)
1. 1,6-Anhydro-N-acetyl-beta-muramate <=> N-Acetylmuramic acid 6-phosphate. ATP + 1,6-Anhydro-N-acetyl-beta-muramate + H2O <=> ADP + N-Acetylmuramic acid 6-phosphate (R12755, EC 2.7.1.170). Catalysed by anhydro-N-acetylmuramic acid kinase: D1F64_13210.
2. N-Acetylmuramic acid 6-phosphate <=> N-Acetylmuramate. Reaction R11785. No gene is listed for this step.
3. N-Acetylmuramate <=> N-Acetylmuramic acid alpha-1-phosphate. N-Acetylmuramate + ATP <=> N-Acetylmuramic acid alpha-1-phosphate + ADP (R11024, EC 2.7.1.221). Catalysed by N-acetylmuramate 1-kinase: tsaE (D1F64_02115).
4. N-Acetylmuramic acid alpha-1-phosphate <=> UDP-N-acetylmuramate. N-Acetylmuramic acid alpha-1-phosphate + UTP <=> UDP-N-acetylmuramate + Diphosphate (R11025, EC 2.7.7.99). Catalysed by N-acetyl-alpha-D-muramate 1-phosphate uridylyltransferase: D1F64_02110.

## Reaction sequence 75 (genes listed for only part of it)
1. Dimethylallyl diphosphate + Isopentenyl diphosphate <=> Geranyl diphosphate. Dimethylallyl diphosphate + Isopentenyl diphosphate <=> Diphosphate + Geranyl diphosphate (R01658, EC 2.5.1.1). Catalysed by farnesyl diphosphate synthase: D1F64_00735.
2. Geranyl diphosphate + Isopentenyl diphosphate <=> trans,trans-Farnesyl diphosphate. Geranyl diphosphate + Isopentenyl diphosphate <=> Diphosphate + trans,trans-Farnesyl diphosphate (R02003, EC 2.5.1.10). Catalysed by farnesyl diphosphate synthase: D1F64_00735.
3. trans,trans-Farnesyl diphosphate + Isopentenyl diphosphate <=> Geranylgeranyl diphosphate. Reaction R02061. No gene is listed for this step.

## Reaction sequence 76 (genes listed for only part of it)
1. L-Methionine <=> S-Adenosyl-L-methionine. Orthophosphate + Diphosphate + S-Adenosyl-L-methionine <=> ATP + L-Methionine + H2O (R00177, EC 2.5.1.6). Catalysed by S-adenosylmethionine synthetase: D1F64_01660.
2. S-Adenosyl-L-methionine <=> S-Adenosyl-L-homocysteine. Reaction R04858. No gene is listed for this step.
3. S-Adenosyl-L-homocysteine <=> L-Homocysteine. S-Adenosyl-L-homocysteine + H2O <=> Adenosine + L-Homocysteine (R00192, EC 3.13.2.1). Catalysed by adenosylhomocysteinase: D1F64_02125.
4. L-Serine + L-Homocysteine <=> L-Cystathionine. Reaction R01290. No gene is listed for this step.

## Reaction sequence 77 (genes listed for only part of it)
1. Chorismate <=> Prephenate (R01715, EC 5.4.99.5). Catalysed by chorismate mutase / prephenate dehydratase: D1F64_00710.
2. Prephenate <=> L-Arogenate. Reaction R01731. No gene is listed for this step.
3. L-Arogenate <=> L-Tyrosine. L-Arogenate + NAD+ <=> L-Tyrosine + CO2 + NADH + H+ (R00732, EC 1.3.1.43). Catalysed by cyclohexadieny/prephenate dehydrogenase: D1F64_00720.

## Reaction sequence 78 (genes listed for only part of it)
1. D-Ribulose 5-phosphate <=> D-Arabinose 5-phosphate. Reaction R01530. No gene is listed for this step.
2. D-Arabinose 5-phosphate <=> 3-Deoxy-D-manno-octulosonate 8-phosphate. 3-Deoxy-D-manno-octulosonate 8-phosphate + Orthophosphate <=> Phosphoenolpyruvate + D-Arabinose 5-phosphate + H2O (R03254, EC 2.5.1.55). Catalysed by 2-dehydro-3-deoxyphosphooctonate aldolase (KDO 8-P synthase): D1F64_11525.
3. 3-Deoxy-D-manno-octulosonate 8-phosphate <=> 3-Deoxy-D-manno-octulosonate. Reaction R03350. No gene is listed for this step.
4. 3-Deoxy-D-manno-octulosonate <=> CMP-3-deoxy-D-manno-octulosonate. CTP + 3-Deoxy-D-manno-octulosonate <=> Diphosphate + CMP-3-deoxy-D-manno-octulosonate (R03351, EC 2.7.7.38). Catalysed by 3-deoxy-manno-octulosonate cytidylyltransferase (CMP-KDO synthetase): D1F64_01735.

## Reaction sequence 79 (genes listed for only part of it)
1. L-Tyrosine <=> 3,4-Dihydroxy-L-phenylalanine. L-Tyrosine + Oxygen <=> 3,4-Dihydroxy-L-phenylalanine + H2O (R00731, EC 1.14.18.1). Catalysed by tyrosinase: D1F64_02265, D1F64_12490.
2. 3,4-Dihydroxy-L-phenylalanine <=> Dopamine. 3,4-Dihydroxy-L-phenylalanine <=> Dopamine + CO2 (R02080, EC 4.1.1.28). Catalysed by aromatic-L-amino-acid/L-tryptophan decarboxylase: D1F64_10340.
3. Dopamine <=> L-Noradrenaline. Reaction R02535. No gene is listed for this step.
4. L-Noradrenaline <=> L-Adrenaline. Reaction R02533. No gene is listed for this step.

## Reaction sequence 80 (genes listed for only part of it)
1. D-Galactose <=> alpha-D-Galactose (R10619, EC 5.1.3.3). Catalysed by aldose 1-epimerase: D1F64_01015.
2. alpha-D-Galactose <=> alpha-D-Galactose 1-phosphate. Reaction R01092. No gene is listed for this step.
3. alpha-D-Galactose 1-phosphate + UDP-glucose <=> UDP-alpha-D-galactose + D-Glucose 1-phosphate. Reaction R00955. No gene is listed for this step.
4. UDP-alpha-D-galactose <=> UDP-glucose. UDP-glucose <=> UDP-alpha-D-galactose (R00291, EC 5.1.3.2). Catalysed by UDP-glucose 4-epimerase: galE (D1F64_22375).

## Reaction sequence 81 (genes listed for only part of it)
1. Catechol <=> cis,cis-Muconate. Catechol + Oxygen <=> cis,cis-Muconate (R00817, EC 1.13.11.1). Catalysed by catechol 1,2-dioxygenase: D1F64_12900.
2. cis,cis-Muconate <=> (S)-5-Oxo-2,5-dihydrofuran-2-acetate. Reaction R06989. No gene is listed for this step.
3. (S)-5-Oxo-2,5-dihydrofuran-2-acetate <=> 2-Oxo-2,3-dihydrofuran-5-acetate. Reaction R06990. No gene is listed for this step.
4. 2-Oxo-2,3-dihydrofuran-5-acetate <=> 3-Oxoadipate. 2-Oxo-2,3-dihydrofuran-5-acetate + H2O <=> 3-Oxoadipate (R02991, EC 3.1.1.24). Catalysed by 3-oxoadipate enol-lactonase: pcaD (D1F64_15310), pcaD (D1F64_19280).

## Reaction sequence 82 (genes listed for only part of it)
1. Sedoheptulose 7-phosphate <=> D-glycero-alpha-D-manno-Heptose 7-phosphate. Reaction R09769. No gene is listed for this step.
2. D-glycero-alpha-D-manno-Heptose 7-phosphate <=> D-glycero-alpha-D-manno-Heptose 1,7-bisphosphate. Reaction R09770. No gene is listed for this step.
3. D-glycero-alpha-D-manno-Heptose 1,7-bisphosphate <=> D-glycero-alpha-D-manno-Heptose 1-phosphate. D-glycero-alpha-D-manno-Heptose 1,7-bisphosphate + H2O <=> D-glycero-alpha-D-manno-Heptose 1-phosphate + Orthophosphate (R09771, EC 3.1.3.83). Catalysed by D-glycero-D-manno-heptose 1,7-bisphosphate phosphatase: D1F64_11890.
4. D-glycero-alpha-D-manno-Heptose 1-phosphate <=> GDP-D-glycero-alpha-D-manno-heptose. D-glycero-alpha-D-manno-Heptose 1-phosphate + GTP <=> GDP-D-glycero-alpha-D-manno-heptose + Diphosphate (R09772, EC 2.7.7.71). Catalysed by D-glycero-alpha-D-manno-heptose 1-phosphate guanylyltransferase: D1F64_11925.

## Reaction sequence 83 (genes listed for only part of it)
1. UDP-N-acetyl-alpha-D-glucosamine <=> UDP-N-acetyl-2-amino-2-deoxy-D-glucuronate. UDP-N-acetyl-alpha-D-glucosamine + 2 NAD+ + H2O <=> UDP-N-acetyl-2-amino-2-deoxy-D-glucuronate + 2 NADH + 2 H+ (R00421, EC 1.1.1.136). Catalysed by UDP-N-acetyl-D-glucosamine/UDP-N-acetyl-D-galactosamine dehydrogenase: D1F64_11510.
2. UDP-N-acetyl-2-amino-2-deoxy-D-glucuronate <=> UDP-N-acetyl-D-galactosaminuronic acid. Reaction R08706. No gene is listed for this step.
3. From the substrate of step 1: UDP-N-acetyl-alpha-D-glucosamine <=> UDP-N-acetyl-D-galactosamine. Reaction R00418. No gene is listed for this step.
4. UDP-N-acetyl-D-galactosamine <=> UDP-N-acetyl-D-galactosaminuronic acid. UDP-N-acetyl-D-galactosamine + 2 NAD+ + H2O <=> UDP-N-acetyl-D-galactosaminuronic acid + 2 NADH + 2 H+ (R06894, EC 1.1.1.-). Catalysed by UDP-N-acetyl-D-glucosamine/UDP-N-acetyl-D-galactosamine dehydrogenase: D1F64_11510.

## Further reactions
- (25R)-3alpha,7alpha,12alpha-Trihydroxy-5beta-cholestan-26-oyl-CoA <=> (25S)-3alpha,7alpha,12alpha-Trihydroxy-5beta-cholestan-26-oyl-CoA (R08734, EC 5.1.99.4). Catalysed by alpha-methylacyl-CoA racemase: D1F64_11600.
- (25R)-3alpha,7alpha-Dihydroxy-5beta-cholestanoyl-CoA <=> (25S)-3alpha,7alpha-Dihydroxy-5beta-cholestanoyl-CoA (R08739, EC 5.1.99.4). Catalysed by alpha-methylacyl-CoA racemase: D1F64_11600.
- Delta7-Avenasterol <=> 5-Dehydroavenasterol. Delta7-Avenasterol + 2 Ferrocytochrome b5 + Oxygen + 2 H+ <=> 5-Dehydroavenasterol + 2 Ferricytochrome b5 + 2 H2O (R07486, EC 1.14.19.20). Catalysed by Delta7-sterol 5-desaturase: D1F64_14590.
- Episterol <=> 5-Dehydroepisterol. Episterol + 2 Ferrocytochrome b5 + Oxygen + 2 H+ <=> 5-Dehydroepisterol + 2 Ferricytochrome b5 + 2 H2O (R07491, EC 1.14.19.20). Catalysed by Delta7-sterol 5-desaturase: D1F64_14590.
- Lathosterol <=> 7-Dehydrocholesterol. Lathosterol + 2 Ferrocytochrome b5 + Oxygen + 2 H+ <=> 7-Dehydrocholesterol + 2 Ferricytochrome b5 + 2 H2O (R07215, EC 1.14.19.20). Catalysed by Delta7-sterol 5-desaturase: D1F64_14590.
- 3-Oxo-OPC8-CoA <=> OPC6-CoA. OPC6-CoA + Acetyl-CoA <=> CoA + 3-Oxo-OPC8-CoA (R07891, EC 2.3.1.16). Catalysed by acetyl-CoA acyltransferase: D1F64_17950.
- 3-Oxo-OPC6-CoA <=> OPC4-CoA. OPC4-CoA + Acetyl-CoA <=> CoA + 3-Oxo-OPC6-CoA (R07895, EC 2.3.1.16). Catalysed by acetyl-CoA acyltransferase: D1F64_17950.
- 3-Oxo-OPC4-CoA <=> (+)-7-Isojasmonic acid CoA. (+)-7-Isojasmonic acid CoA + Acetyl-CoA <=> CoA + 3-Oxo-OPC4-CoA (R07899, EC 2.3.1.16). Catalysed by acetyl-CoA acyltransferase: D1F64_17950.
- Pyruvate <=> Phosphoenolpyruvate. ATP + Pyruvate + H2O <=> AMP + Phosphoenolpyruvate + Orthophosphate (R00199, EC 2.7.9.2). Catalysed by pyruvate, water dikinase: D1F64_18475.
- 2-Oxoglutarate <=> L-Glutamate. L-Glutamate + NADP+ + H2O <=> 2-Oxoglutarate + Ammonia + NADPH + H+ (R00248, EC 1.4.1.13). Catalysed by glutamate synthase (NADPH) large chain: D1F64_19975.
- 5'-Methylthioadenosine <=> S-Methyl-5-thio-D-ribose 1-phosphate. 5'-Methylthioadenosine + Orthophosphate <=> Adenine + S-Methyl-5-thio-D-ribose 1-phosphate (R01402, EC 2.4.2.28). Catalysed by 5'-methylthioadenosine phosphorylase: D1F64_17400; purine-nucleoside/S-methyl-5'-thioadenosine phosphorylase / adenosine deaminase: pgeF.
- S-Methyl-5-thio-D-ribose 1-phosphate <=> S-Methyl-5-thio-D-ribulose 1-phosphate (R04420, EC 5.3.1.23). Catalysed by methylthioribose-1-phosphate isomerase: mtnA (D1F64_17510).
- Geranylgeranyl diphosphate <=> Prephytoene diphosphate. 2 Geranylgeranyl diphosphate <=> Diphosphate + Prephytoene diphosphate (R02065, EC 2.5.1.32). Catalysed by 15-cis-phytoene synthase: D1F64_11345.
- Prephytoene diphosphate <=> 15-cis-Phytoene. Prephytoene diphosphate <=> Diphosphate + 15-cis-Phytoene (R04218, EC 2.5.1.32). Catalysed by 15-cis-phytoene synthase: D1F64_11345.
- trans-Anhydromevalonate 5-phosphate <=> Isopentenyl phosphate. trans-Anhydromevalonate 5-phosphate <=> Isopentenyl phosphate + CO2 (R12895, EC 4.1.1.126). Catalysed by flavin prenyltransferase: D1F64_12650.
- Phosphoenolpyruvate <=> Pyruvate. ATP + Pyruvate <=> ADP + Phosphoenolpyruvate (R00200, EC 2.7.1.40). Catalysed by pyruvate kinase: pyk (D1F64_19890).
- (5S,6S)-6-Amino-5-hydroxycyclohexa-1,3-diene-1-carboxylate <=> (1R,6S)-6-Amino-5-oxocyclohex-2-ene-1-carboxylate (R09707, EC 5.3.3.17). Catalysed by trans-2,3-dihydro-3-hydroxyanthranilate isomerase: D1F64_16265.
- 5-Methylphenazine-1-carboxylate <=> Pyocyanine. 5-Methylphenazine-1-carboxylate + NADH + Oxygen <=> Pyocyanine + NAD+ + CO2 + H2O (R11346, EC 1.14.13.218). Catalysed by 5-methylphenazine-1-carboxylate 1-monooxygenase: D1F64_21235.
- 5-Oxopentanoate <=> Glutarate. 5-Oxopentanoate + NAD+ + H2O <=> Glutarate + NADH + H+ (R02401, EC 1.2.1.20). Catalysed by succinate-semialdehyde dehydrogenase / glutarate-semialdehyde dehydrogenase: D1F64_10200.
- Glutarate <=> Glutaryl-CoA. Glutarate + Succinyl-CoA <=> Glutaryl-CoA + Succinate (R13035, EC 2.8.3.-). Catalysed by glutaryl-CoA transferase: D1F64_07895.
- Glutaryl-CoA <=> Crotonoyl-CoA. Glutaryl-CoA + Electron-transferring flavoprotein <=> Crotonoyl-CoA + Reduced electron-transferring flavoprotein + CO2 (R02488, EC 1.3.8.6). Catalysed by glutaryl-CoA dehydrogenase: D1F64_07890.
- D-Lysine <=> 6-Amino-2-oxohexanoate (R13034). Catalysed by D-lysine oxidase: D1F64_08540, D1F64_15375.
- D-Ribulose 1,5-bisphosphate <=> 2-Phosphoglycolate + 3-Phospho-D-glycerate. D-Ribulose 1,5-bisphosphate + Oxygen <=> 3-Phospho-D-glycerate + 2-Phosphoglycolate (R03140, EC 4.1.1.39). Catalysed by ribulose-bisphosphate carboxylase small chain: D1F64_20615.
- 2-Phosphoglycolate <=> Glycolate. 2-Phosphoglycolate + H2O <=> Glycolate + Orthophosphate (R01334, EC 3.1.3.18). Catalysed by phosphoglycolate phosphatase: gph (D1F64_09855), D1F64_13325, D1F64_13435, gph (D1F64_20600).
- Glycolate + Oxygen <=> Glyoxylate + Hydrogen peroxide (R00475, EC 1.1.3.15). Catalysed by glycolate dehydrogenase FAD-linked subunit: D1F64_04245; glycolate dehydrogenase FAD-binding subunit: glcE (D1F64_04250); glycolate dehydrogenase iron-sulfur subunit: D1F64_04255.
- Glyoxylate + L-Glutamate <=> 2-Oxoglutarate + Glycine. Glycine + 2-Oxoglutarate <=> Glyoxylate + L-Glutamate (R00372, EC 2.6.1.44). Catalysed by alanine-glyoxylate transaminase / serine-glyoxylate transaminase / serine-pyruvate transaminase: D1F64_09825, D1F64_17090, D1F64_20230.
- Glyoxylate <=> Glycine. L-Alanine + Glyoxylate <=> Pyruvate + Glycine (R00369, EC 2.6.1.44). Catalysed by alanine-glyoxylate transaminase / serine-glyoxylate transaminase / serine-pyruvate transaminase: D1F64_09825, D1F64_17090, D1F64_20230.
- Hydroxypyruvate <=> D-Glycerate. D-Glycerate + NADP+ <=> Hydroxypyruvate + NADPH + H+ (R01392, EC 1.1.1.79, 1.1.1.81). Catalysed by glyoxylate/hydroxypyruvate reductase: D1F64_18635.
- D-Ribulose 1-phosphate <=> Glycerone phosphate. D-Ribulose 1-phosphate <=> Glycerone phosphate + Glycolaldehyde (R12696, EC 4.1.2.17). Catalysed by L-fuculose-phosphate aldolase: D1F64_08085.
- Demethylmenaquinol <=> Menaquinol. Demethylmenaquinol + S-Adenosyl-L-methionine <=> Menaquinol + S-Adenosyl-L-homocysteine (R09736, EC 2.1.1.163). Catalysed by demethylmenaquinone methyltransferase / 2-methoxy-6-polyprenyl-1,4-benzoquinol methylase: ubiE.
- 2-Polyprenyl-6-methoxyphenol <=> 2-Methoxy-6-all-trans-polyprenyl-1,4-benzoquinol. 2-Polyprenyl-6-methoxyphenol + Oxygen <=> 2-Methoxy-6-all-trans-polyprenyl-1,4-benzoquinol + H2O (R12658, EC 1.14.13.-). Catalysed by 2-octaprenyl-6-methoxyphenol hydroxylase: D1F64_00020, D1F64_11605.
- D-Xylulose <=> D-Xylulose 5-phosphate. ATP + D-Xylulose <=> ADP + D-Xylulose 5-phosphate (R01639, EC 2.7.1.17). Catalysed by xylulokinase: xylB (D1F64_22135).
- trans-Cinnamate <=> cis-3-(3-Carboxyethenyl)-3,5-cyclohexadiene-1,2-diol. trans-Cinnamate + Oxygen + NADH + H+ <=> cis-3-(3-Carboxyethenyl)-3,5-cyclohexadiene-1,2-diol + NAD+ (R06783, EC 1.14.12.19). Catalysed by 3-phenylpropionate/trans-cinnamate dioxygenase ferredoxin reductase component: D1F64_21055.
- trans-3-Hydroxycinnamate <=> trans-2,3-Dihydroxycinnamate. trans-3-Hydroxycinnamate + Oxygen + NADH + H+ <=> trans-2,3-Dihydroxycinnamate + H2O + NAD+ (R06787, EC 1.14.13.127). Catalysed by 3-(3-hydroxy-phenyl)propionate hydroxylase: D1F64_09950.
- Phenylacetyl-CoA <=> 2-(1,2-Epoxy-1,2-dihydrophenyl)acetyl-CoA. Phenylacetyl-CoA + Oxygen + NADPH + H+ <=> 2-(1,2-Epoxy-1,2-dihydrophenyl)acetyl-CoA + H2O + NADP+ (R09838, EC 1.14.13.149). Catalysed by ring-1,2-phenylacetyl-CoA epoxidase subunit PaaC: paaI (D1F64_10085).
- 5-Carboxy-2-pentenoyl-CoA <=> (3S)-3-Hydroxyadipyl-CoA. 5-Carboxy-2-pentenoyl-CoA + H2O <=> (3S)-3-Hydroxyadipyl-CoA (R06942, EC 4.2.1.17). Catalysed by enoyl-CoA hydratase: D1F64_01525; 3-hydroxyacyl-CoA dehydrogenase / enoyl-CoA hydratase / 3-hydroxybutyryl-CoA epimerase: D1F64_05870.
- (3S)-3-Hydroxyadipyl-CoA <=> 3-Oxoadipyl-CoA. (3S)-3-Hydroxyadipyl-CoA + NAD+ <=> 3-Oxoadipyl-CoA + NADH + H+ (R06941, EC 1.1.1.157, 1.1.1.35). Catalysed by 3-hydroxybutyryl-CoA dehydrogenase: D1F64_00055, D1F64_21875; 3-hydroxyacyl-CoA dehydrogenase / enoyl-CoA hydratase / 3-hydroxybutyryl-CoA epimerase: D1F64_05870.
- 3-Oxoadipyl-CoA <=> Succinyl-CoA. Succinyl-CoA + Acetyl-CoA <=> CoA + 3-Oxoadipyl-CoA (R00829, EC 2.3.1.16). Catalysed by acetyl-CoA acyltransferase: D1F64_17950.
- Coproporphyrin III <=> Fe-coproporphyrin III. Fe-coproporphyrin III + 2 H+ <=> Coproporphyrin III + Fe2+ (R11329, EC 4.99.1.9). Catalysed by protoporphyrin/coproporphyrin ferrochelatase: D1F64_20025.
- (Z)-But-2-ene-1,2,3-tricarboxylate <=> (2S,3R)-3-Hydroxybutane-1,2,3-tricarboxylate. (2S,3R)-3-Hydroxybutane-1,2,3-tricarboxylate <=> (Z)-But-2-ene-1,2,3-tricarboxylate + H2O (R04425, EC 4.2.1.99). Catalysed by aconitate hydratase A / 2-methylisocitrate dehydratase: acnA.
- L-Leucine <=> 4-Methyl-2-oxopentanoate. L-Leucine + 2-Oxoglutarate <=> 4-Methyl-2-oxopentanoate + L-Glutamate (R01090, EC 2.6.1.42). Catalysed by branched-chain amino acid aminotransferase: D1F64_07360, D1F64_17280, D1F64_19180.
- 4-Methyl-2-oxopentanoate + Thiamin diphosphate <=> 3-Methyl-1-hydroxybutyl-ThPP + CO2 (R07601, EC 1.2.4.4). Catalysed by 2-oxoisovalerate dehydrogenase E1 component: pdhA (D1F64_18965).
- 3-Methyl-1-hydroxybutyl-ThPP + Enzyme N6-(lipoyl)lysine <=> [Dihydrolipoyllysine-residue (2-methylpropanoyl)transferase] S-(3-methylbutanoyl)dihydrolipoyllysine + Thiamin diphosphate (R07602, EC 1.2.4.4). Catalysed by 2-oxoisovalerate dehydrogenase E1 component: pdhA.
- 3-Methylbutanoyl-CoA <=> 3-Methylcrotonyl-CoA. 3-Methylbutanoyl-CoA + FAD <=> 3-Methylcrotonyl-CoA + FADH2 (R04095, EC 1.3.8.7). Catalysed by acyl-CoA dehydrogenase: D1F64_01355, D1F64_06850.
- 3-Methylcrotonyl-CoA <=> 3-Methylglutaconyl-CoA. ATP + 3-Methylcrotonyl-CoA + HCO3- <=> ADP + Orthophosphate + 3-Methylglutaconyl-CoA (R04138, EC 6.4.1.4). Catalysed by 3-methylcrotonyl-CoA carboxylase beta subunit: D1F64_13725.
- D-Mannose 6-phosphate <=> D-Mannose 1-phosphate (R01818, EC 5.4.2.8). Catalysed by phosphomannomutase / phosphoglucomutase: D1F64_01020.
- Oxaloacetate <=> L-Aspartate. L-Aspartate + 2-Oxoglutarate <=> Oxaloacetate + L-Glutamate (R00355, EC 2.6.1.1). Catalysed by aspartate aminotransferase: D1F64_21180.
- Glycine <=> 5-Aminolevulinate. Succinyl-CoA + Glycine <=> 5-Aminolevulinate + CoA + CO2 (R00830, EC 2.3.1.37). Catalysed by 5-aminolevulinate synthase: hemA (D1F64_05980).
- Sirohydrochlorin <=> Siroheme. Siroheme + 2 H+ <=> Fe2+ + Sirohydrochlorin (R02864, EC 4.99.1.4). Catalysed by uroporphyrin-III C-methyltransferase / precorrin-2 dehydrogenase / sirohydrochlorin ferrochelatase: cobA.
- Anthraniloyl-CoA <=> 2-Methylquinolin-4-ol. Anthraniloyl-CoA + 2 Malonyl-CoA <=> 2-Methylquinolin-4-ol + 3 CO2 + 3 CoA (R12049, EC 2.3.1.-). Catalysed by acyl carrier protein: D1F64_12360, D1F64_18975.
- Indoleglycerol phosphate <=> Indole. Indoleglycerol phosphate <=> Indole + D-Glyceraldehyde 3-phosphate (R02340, EC 4.2.1.20). Catalysed by tryptophan synthase alpha chain: D1F64_01055; tryptophan synthase beta chain: trpB.
- Acetate <=> Acetyl phosphate. ATP + Acetate <=> ADP + Acetyl phosphate (R00315, EC 2.7.2.1). Catalysed by acetate kinase: D1F64_00990.
- Acetate <=> Acetyl-CoA. ATP + Acetate + CoA <=> AMP + Diphosphate + Acetyl-CoA (R00235, EC 6.2.1.1). Catalysed by acetyl-CoA synthetase: acs (D1F64_00260), D1F64_18960, D1F64_22800.
- 5,10-Methylenetetrahydrofolate <=> 5-Methyltetrahydrofolate. 5-Methyltetrahydrofolate + NAD+ <=> 5,10-Methylenetetrahydrofolate + NADH + H+ (R07168, EC 1.5.1.54). Catalysed by methylenetetrahydrofolate reductase (NADH): D1F64_14030, metF (D1F64_16775).
- 5-Aminopentanal <=> 5-Aminopentanoate. 5-Aminopentanal + NAD+ + H2O <=> 5-Aminopentanoate + NADH + H+ (R12215, EC 1.2.1.19). Catalysed by aminobutyraldehyde dehydrogenase: D1F64_17840.
- Thiamin monophosphate <=> Thiamine. Thiamin monophosphate + H2O <=> Thiamine + Orthophosphate (R02135, EC 3.1.3.1). Catalysed by alkaline phosphatase: D1F64_13190.
- L-Tryptophan <=> Tryptamine. L-Tryptophan <=> Tryptamine + CO2 (R00685, EC 4.1.1.105, 4.1.1.28). Catalysed by aromatic-L-amino-acid/L-tryptophan decarboxylase: D1F64_10340.
- (S)-Malate <=> Glyoxylate. (S)-Malate + CoA <=> Acetyl-CoA + H2O + Glyoxylate (R00472, EC 2.3.3.9). Catalysed by malate synthase: D1F64_08205.
- 5-Hydroxyisourate <=> 5-Hydroxy-2-oxo-4-ureido-2,5-dihydro-1H-imidazole-5-carboxylate. 5-Hydroxyisourate + H2O <=> 5-Hydroxy-2-oxo-4-ureido-2,5-dihydro-1H-imidazole-5-carboxylate (R06601, EC 3.5.2.17). Catalysed by 5-hydroxyisourate hydrolase: uraH (D1F64_11635).
- 5-Hydroxy-2-oxo-4-ureido-2,5-dihydro-1H-imidazole-5-carboxylate <=> (S)-Allantoin. 5-Hydroxy-2-oxo-4-ureido-2,5-dihydro-1H-imidazole-5-carboxylate <=> (S)-Allantoin + CO2 (R06604, EC 4.1.1.97). Catalysed by 2-oxo-4-hydroxy-4-carboxy-5-ureidoimidazoline decarboxylase: uraD (D1F64_11685).
- Maleic acid <=> Fumarate (R01087, EC 5.2.1.1). Catalysed by maleate isomerase: eutA (D1F64_10790), D1F64_17785.
- L-Threonine <=> 2-Oxobutanoate. L-Threonine <=> 2-Oxobutanoate + Ammonia (R00996, EC 4.3.1.19). Catalysed by threonine dehydratase: D1F64_09500, eutB, D1F64_15975.
- 7,8-Dihydroneopterin 3'-triphosphate <=> 6-Pyruvoyltetrahydropterin. 7,8-Dihydroneopterin 3'-triphosphate <=> 6-Pyruvoyltetrahydropterin + Triphosphate (R04286, EC 4.2.3.12). Catalysed by 6-pyruvoyltetrahydropterin/6-carboxytetrahydropterin synthase: queD.
- L-Tyrosine <=> Tyramine. L-Tyrosine <=> Tyramine + CO2 (R00736, EC 4.1.1.28). Catalysed by aromatic-L-amino-acid/L-tryptophan decarboxylase: D1F64_10340.
- UDP-N-acetyl-alpha-D-glucosamine <=> UDP-N-acetyl-3-(1-carboxyvinyl)-D-glucosamine. Phosphoenolpyruvate + UDP-N-acetyl-alpha-D-glucosamine <=> UDP-N-acetyl-3-(1-carboxyvinyl)-D-glucosamine + Orthophosphate (R00660, EC 2.5.1.7). Catalysed by UDP-N-acetylglucosamine 1-carboxyvinyltransferase: murA (D1F64_06040).
- Ammonia <=> L-Glutamine. ATP + L-Glutamate + Ammonia <=> ADP + Orthophosphate + L-Glutamine (R00253, EC 6.3.1.2). Catalysed by glutamine synthetase: D1F64_02000, D1F64_03620, glnA (D1F64_13185), D1F64_18685.
- (2R)-3-Sulfolactate <=> 3-Sulfopyruvate. (2R)-3-Sulfolactate + NAD+ <=> 3-Sulfopyruvate + NADH + H+ (R07136, EC 1.1.1.37). Catalysed by malate dehydrogenase: mdh.
- D-glycero-beta-D-manno-Heptose 1,7-bisphosphate <=> D-glycero-beta-D-manno-Heptose 1-phosphate. D-glycero-beta-D-manno-Heptose 1,7-bisphosphate + H2O <=> D-glycero-beta-D-manno-Heptose 1-phosphate + Orthophosphate (R05647, EC 3.1.3.82). Catalysed by D-glycero-D-manno-heptose 1,7-bisphosphate phosphatase: D1F64_11890.
- 3-Oxopropanoate <=> Acetyl-CoA. 3-Oxopropanoate + CoA + NAD+ <=> Acetyl-CoA + CO2 + NADH + H+ (R00705, EC 1.2.1.18, 1.2.1.27). Catalysed by malonate-semialdehyde dehydrogenase (acetylating) / methylmalonate-semialdehyde dehydrogenase: mmsA (D1F64_08165).
- 3-Oxopropanoate <=> Acetyl-CoA. 3-Oxopropanoate + CoA + NADP+ <=> Acetyl-CoA + CO2 + NADPH + H+ (R00706, EC 1.2.1.18). Catalysed by malonate-semialdehyde dehydrogenase (acetylating) / methylmalonate-semialdehyde dehydrogenase: mmsA.
- O-Phospho-L-homoserine <=> L-Threonine. O-Phospho-L-homoserine + H2O <=> L-Threonine + Orthophosphate (R01466, EC 4.2.3.1). Catalysed by threonine synthase: D1F64_04825.
- 2-Hydroxy-5-carboxymethylmuconate semialdehyde <=> 5-Carboxymethyl-2-hydroxymuconate. 2-Hydroxy-5-carboxymethylmuconate semialdehyde + NAD+ + H2O <=> 5-Carboxymethyl-2-hydroxymuconate + NADH + H+ (R04418, EC 1.2.1.60). Catalysed by 5-carboxymethyl-2-hydroxymuconic-semialdehyde dehydrogenase: hpaE (D1F64_19040).
- 5-Carboxymethyl-2-hydroxymuconate <=> 5-Carboxy-2-oxohept-3-enedioate (R04379, EC 5.3.3.10). Catalysed by 5-carboxymethyl-2-hydroxymuconate isomerase: D1F64_19035.
- Acetyl-CoA + Malonyl-[acyl-carrier protein] <=> Acetoacetyl-[acp]. Acetyl-CoA + Malonyl-[acyl-carrier protein] <=> Acetoacetyl-[acp] + CoA + CO2 (R10707, EC 2.3.1.180). Catalysed by 3-oxoacyl-[acyl-carrier-protein] synthase III: D1F64_09620.
- 1D-myo-Inositol 3-phosphate <=> myo-Inositol. 1D-myo-Inositol 3-phosphate + H2O <=> myo-Inositol + Orthophosphate (R01187, EC 3.1.3.25). Catalysed by myo-inositol-1(or 4)-monophosphatase: D1F64_04665, D1F64_19680.
- N-Acetylputrescine <=> N4-Acetylaminobutanal. N-Acetylputrescine + H2O + Oxygen <=> N4-Acetylaminobutanal + Ammonia + Hydrogen peroxide (R04025, EC 1.4.3.4). Catalysed by monoamine oxidase: D1F64_11095.
- gamma-L-Glutamylputrescine <=> gamma-Glutamyl-gamma-aminobutyraldehyde. gamma-L-Glutamylputrescine + H2O + Oxygen <=> gamma-Glutamyl-gamma-aminobutyraldehyde + Ammonia + Hydrogen peroxide (R07415, EC 1.4.3.-). Catalysed by gamma-glutamylputrescine oxidase: D1F64_03610.
- 5-Hydroxy-L-tryptophan <=> Serotonin. 5-Hydroxy-L-tryptophan <=> Serotonin + CO2 (R02701, EC 4.1.1.28). Catalysed by aromatic-L-amino-acid/L-tryptophan decarboxylase: D1F64_10340.
- (R)-2-Methylmalate <=> 2-Methylmaleate. (R)-2-Methylmalate <=> 2-Methylmaleate + H2O (R03896, EC 4.2.1.35). Catalysed by 3-isopropylmalate/(R)-2-methylmalate dehydratase large subunit: leuC (D1F64_00285), D1F64_10850; 3-isopropylmalate/(R)-2-methylmalate dehydratase small subunit: D1F64_10855, leuD (D1F64_22555).
- 2-Methylmaleate <=> D-erythro-3-Methylmalate. 2-Methylmaleate + H2O <=> D-erythro-3-Methylmalate (R03898, EC 4.2.1.35). Catalysed by 3-isopropylmalate/(R)-2-methylmalate dehydratase large subunit: leuC, D1F64_10850; 3-isopropylmalate/(R)-2-methylmalate dehydratase small subunit: D1F64_10855, leuD.
- 1-Acyl-sn-glycerol 3-phosphate <=> Phosphatidate. Phosphatidate + CoA <=> 1-Acyl-sn-glycerol 3-phosphate + Acyl-CoA (R02241, EC 2.3.1.51). Catalysed by 1-acyl-sn-glycerol-3-phosphate acyltransferase: D1F64_00130.
- (S)-1-Pyrroline-5-carboxylate <=> L-Proline. L-Proline + NAD+ <=> (S)-1-Pyrroline-5-carboxylate + NADH + H+ (R01248, EC 1.5.1.2). Catalysed by pyrroline-5-carboxylate reductase: D1F64_17310.
- O-Phospho-L-serine <=> L-Serine. O-Phospho-L-serine + H2O <=> L-Serine + Orthophosphate (R00582, EC 3.1.3.3). Catalysed by phosphoserine phosphatase: serB (D1F64_16305).
- Prephenate <=> Phenylpyruvate. Prephenate <=> Phenylpyruvate + H2O + CO2 (R01373, EC 4.2.1.51). Catalysed by prephenate dehydratase: D1F64_01730; chorismate mutase / prephenate dehydratase: D1F64_00710.
- Phenylpyruvate <=> L-Phenylalanine. L-Phenylalanine + 2-Oxoglutarate <=> Phenylpyruvate + L-Glutamate (R00694, EC 2.6.1.1, 2.6.1.9). Catalysed by aspartate aminotransferase: D1F64_21180; histidinol-phosphate aminotransferase: D1F64_00715.
- Prephenate <=> 3-(4-Hydroxyphenyl)pyruvate. Prephenate + NAD+ <=> 3-(4-Hydroxyphenyl)pyruvate + CO2 + NADH + H+ (R01728, EC 1.3.1.12). Catalysed by cyclohexadieny/prephenate dehydrogenase: D1F64_00720.
- alpha-Isopropylmalate <=> 2-Isopropylmaleate + H2O (R03968, EC 4.2.1.33). Catalysed by 3-isopropylmalate/(R)-2-methylmalate dehydratase large subunit: leuC, D1F64_10850; 3-isopropylmalate/(R)-2-methylmalate dehydratase small subunit: D1F64_10855, leuD.
- (2R,3S)-3-Isopropylmalate <=> 2-Isopropylmaleate + H2O (R04001, EC 4.2.1.33). Catalysed by 3-isopropylmalate/(R)-2-methylmalate dehydratase large subunit: leuC, D1F64_10850; 3-isopropylmalate/(R)-2-methylmalate dehydratase small subunit: D1F64_10855, leuD.
- L-Arogenate <=> L-Phenylalanine. L-Arogenate <=> L-Phenylalanine + H2O + CO2 (R00691, EC 4.2.1.51). Catalysed by prephenate dehydratase: D1F64_01730; chorismate mutase / prephenate dehydratase: D1F64_00710.
- UDP-glucuronate <=> UDP-D-xylose. UDP-glucuronate <=> UDP-D-xylose + CO2 (R01384, EC 4.1.1.35). Catalysed by UDP-glucuronate decarboxylase: D1F64_07160.

The pathway described above: Metabolic pathways - Breoghania sp. L-A4
KEGG pathway brn01100
